C4 photosynthetic carbon assimilation cycle, PEPCK type in an organism or community that the file does not name
Subsystem of miBC2022_Adlercreutzia_aquisgranensis_DSM108611-draft (thh32/MiMiC2), a genome-scale metabolic model of an organism or community that the file does not name. It holds 9 reactions and 5 genes.

1. L-Alanine:2-oxoglutarate aminotransferase (rxn00191_c0), EC 2.6.1.2
   2-Oxoglutarate + L-Alanine <=> Pyruvate + L-Glutamate  (cytosol)
   Genes: NODE_4_length_210001_cov_364.168847_144551_145762

2. L-Aspartate:2-oxoglutarate aminotransferase (rxn00260_c0), EC 2.6.1.1
   2-Oxoglutarate + L-Aspartate <=> L-Glutamate + Oxaloacetate  (cytosol)
   Genes: NODE_3_length_224018_cov_390.624977_32898_34043

3. L-Phenylalanine:2-oxoglutarate aminotransferase (rxn00493_c0), EC 2.6.1.1, 2.6.1.57, 2.6.1.27
   2-Oxoglutarate + L-Phenylalanine <=> L-Glutamate + Phenylpyruvate  (cytosol)
   Genes: NODE_16_length_40998_cov_389.572420_36765_35539 or NODE_16_length_40998_cov_389.572420_18137_17175 or NODE_3_length_224018_cov_390.624977_32898_34043

4. L-Tyrosine:2-oxoglutarate aminotransferase (rxn00527_c0), EC 2.6.1.9
   2-Oxoglutarate + L-Tyrosine <=> L-Glutamate + p-hydroxyphenylpyruvate  (cytosol)
   Genes: NODE_16_length_40998_cov_389.572420_18137_17175 or NODE_3_length_224018_cov_390.624977_32898_34043

5. L-Cysteine:2-oxoglutarate aminotransferase (rxn00647_c0), EC 2.6.1.1
   2-Oxoglutarate + L-Cysteine <=> L-Glutamate + Mercaptopyruvate  (cytosol)
   Genes: NODE_3_length_224018_cov_390.624977_32898_34043

6. L-Cysteate:2-oxoglutarate aminotransferase (rxn01757_c0), EC 2.6.1.1
   2-Oxoglutarate + L-Cysteate <=> L-Glutamate + 3-Sulfopyruvate  (cytosol)
   Genes: NODE_3_length_224018_cov_390.624977_32898_34043

7. 3-Sulfino-L-alanine:2-oxoglutarate aminotransferase (rxn01906_c0), EC 2.6.1.1
   2-Oxoglutarate + 3-Sulfinoalanine <=> L-Glutamate + 3-Sulfinopyruvate  (cytosol)
   Genes: NODE_3_length_224018_cov_390.624977_32898_34043

8. L-erythro-4-Hydroxyglutamate:2-oxoglutarate aminotransferase (rxn15507_c0), EC 2.6.1.1
   2-Oxoglutarate + (2S,4R)-2-amino-4-hydroxypentanedioate <=> L-Glutamate + (2R)-2-hydroxy-4-oxopentanedioate  (cytosol)
   Genes: NODE_3_length_224018_cov_390.624977_32898_34043

9. oxaloacetate carboxy-lyase (pyruvate-forming) (rxn00162_c0), EC 4.1.1.112, 4.1.1.3, 7.2.4.2
   H+ + Oxaloacetate => CO2 + Pyruvate  (cytosol)
   Genes: NODE_20_length_14967_cov_396.822968_7198_5396